Pathway: Biofilm formation - Escherichia coli - Escherichia coli O157:H7 TW14359 (EHEC)
KEGG pathway etw02026
Organism: Escherichia coli O157:H7 TW14359 (EHEC) (Prokaryotes > Bacteria > Enterobacteria > Escherichia)
Projected from a reference pathway through KEGG orthologs, so not all of it need apply to this organism.
Class: Cellular Processes > Cellular community - prokaryotes

Bacteria inhabiting a biofilm are protected from physical stress, antimicrobials, and the host immune system, and thereby cause severe medical, environmental, and technical problems. Biofilm formation in Escherichia coli is regulated by two inversely controlled transcriptional feedforward cascades, the FlhDC/FliA cascade and the sigmaS/MlrA/CsgD cascade, which are active in post-exponentially growing and in stationary phase cells, respectively. Their final outputs, flagella production or the synthesis of the biofilm matrix components curli and cellulose, are mutually exclusive due to complementary sigma factor requirements, the abundant DNA-binding regulator FliZ, and opposite regulation by c-di-GMP. The RNA-binding protein CsrA, a central component of the global regulatory system, inhibits synthesis of the poly-N-acetyl-glucosamine (PGA) exopolysaccharide and glycogen and stimulates the expression of the flagellar master regulator FlhDC. CsrA activity is counteracted by two sRNAs, CsrB and CsrC. The lower figure shows that FlhDC, sigmaS, and CsgD, the transcription factors that control large regulons involved in flagellar and biofilm formation, serve as regulatory hubs for multiple environmental signal integration with a series of sRNAs providing distinct inputs.

Interactions and regulation (reference wiring, genes placed by orthology):
Key: -> activation, -| inhibition, => induced expression, =| repressed expression, --- binding, -+- dissociation, ..> indirect effect, -/- lost interaction, ... state change.
crr -> cyaA
cyaA is linked to crp via 3',5'-Cyclic AMP
crp => flhD; flhC
crp -| luxS (indirect effect)
luxS is linked to R-THMF (relation type not given)
R-THMF is linked to lsrR (relation type not given)
lsrR -| yccZ/wza (indirect effect)
lsrR -> cah (indirect effect)
dksA -| the complex of flhD + flhC (indirect effect)
the complex of flhD + flhC => flgM; fliA; fliZ
fliA => yhjH
yhjH is linked to gmr via 3',5'-Cyclic diGMP
gmr -| ydaM; mlrA
ydaM -> mlrA
mlrA => csgD
csgD => csgB; csgA; csgC; yoaD; adrA
adrA is linked to bcsA via 3',5'-Cyclic diGMP
yoaD is linked to bcsA via 3',5'-Cyclic diGMP
flgM -| fliA
fliZ -| rpoS
rpoS => yedQ; gmr; ydaM; mlrA; csgD; yoaD; adrA
rpoS -| the complex of flhD + flhC (indirect effect)
yedQ is linked to gmr via 3',5'-Cyclic diGMP
Guanosine 3'-diphosphate 5'-triphosphate/Guanosine 3',5'-bis(diphosphate) -| the complex of flhD + flhC (indirect effect)
Guanosine 3'-diphosphate 5'-triphosphate/Guanosine 3',5'-bis(diphosphate) -> rpoS
barA -> uvrY (phosphorylation)
sdiA => uvrY
csrA =| glgC; glgA; malP/glgP; pgaA; pgaB; pgaC; pgaD
csrA => flhD; flhC
arcB -> ECSP_5484 [arcA] (phosphorylation)
rcsC -> rcsD (phosphorylation)
rcsD -> rcsB (phosphorylation)
Glycine is linked to gcvA (relation type not given)
gcvA -| gcvR
envZ -> ompR (phosphorylation)
3',5'-Cyclic AMP is linked to crp (relation type not given)
ydaM -> csgD (indirect effect)

Genes:
crr (ECSP_3365): glucose-specific enzyme IIA component of PTS [K02777; EC 2.7.1.-]
cyaA (ECSP_4858): adenylate cyclase [K05851; EC 4.6.1.1]
crp (ECSP_4315): cyclic AMP receptor protein [K10914]
flhD (ECSP_2466): DNA-binding transcriptional dual regulator with FlhC [K02403]
flhC (ECSP_2465): DNA-binding transcriptional dual regulator with FlhD [K02402]
flgM (ECSP_1372): anti-sigma factor for FliA (sigma 28) [K02398]
fliA (ECSP_2526): RNA polymerase, sigma 28 (sigma F) factor [K02405]
fliZ (ECSP_2525): predicted regulator of FliA activity [K02425]
dksA (ECSP_0146): dnaK suppressor protein [K06204]
rpoS (ECSP_3689): RNA polymerase, sigma S (sigma 38) factor [K03087]
yedQ (ECSP_2560): predicted diguanylate cyclase [K21085; EC 2.7.7.65]
yhjH (ECSP_4515): EAL domain containing protein involved in flagellar function [K21086; EC 3.1.4.52]
ydaM (ECSP_1867): predicted diguanylate cyclase, GGDEF domain signalling protein [K21088; EC 2.7.7.65]
gmr (ECSP_1806): modulator of Rnase II stability [K14051; EC 3.1.4.52]
mlrA (ECSP_2998): DNA-binding transcriptional regulator [K21089]
csgD (ECSP_1341): putative 2-component transcriptional regulator for 2nd curli operon [K04333]
csgB (ECSP_1343): curlin nucleator protein, minor subunit in curli complex [K04335]
csgA (ECSP_1344): cryptic curlin major subunit [K04334]
csgC (ECSP_1345): predicted curli production protein [K04336]
adrA (ECSP_0447): predicted diguanylate cyclase [K18968; EC 2.7.7.65]
yoaD (ECSP_2388): predicted phosphodiesterase [K21090; EC 3.1.4.52]
bcsA (ECSP_4523): cellulose synthase, catalytic subunit [K00694; EC 2.4.1.12]
luxS (ECSP_3634): S-ribosylhomocysteine lyase [K07173; EC 4.4.1.21]
lsrR (ECSP_1997): lsr operon transcriptional repressor [K11531]
yccZ (ECSP_1152): predicted exopolysaccharide export protein [K01991]
wza (ECSP_2817): lipoprotein required for capsular polysaccharide translocation through the outer membrane [K01991]
cah (ECSP_1319): calcium-binding autotransporter [K12687]
sdiA (ECSP_2520): DNA-binding transcriptional activator [K07782]
barA (ECSP_3738): hybrid sensory histidine kinase, in two-component regulatory system with UvrY [K07678; EC 2.7.13.3]
uvrY (ECSP_2518): DNA-binding response regulator in two-component regulatory system with BarA [K07689]
csrA (ECSP_3643): post transcriptional regulatory RNA-binding protein [K03563]
glgC (ECSP_4384): glucose-1-phosphate adenylyltransferase [K00975; EC 2.7.7.27]
glgA (ECSP_4383): glycogen synthase [K00703; EC 2.4.1.21]
malP (ECSP_4367): maltodextrin phosphorylase [K00688; EC 2.4.1.1]
glgP (ECSP_4382): glycogen phosphorylase [K00688; EC 2.4.1.1]
pgaA (ECSP_1195): putative outer membrane poly-beta-1,6-N-acetyl-D-glucosamine (PGA) translocation [K11935]
pgaB (ECSP_1194): putatative polysaccharide N-deacetylase [K11931; EC 3.5.1.-]
pgaC (ECSP_1193): putative polysaccharide polymerase [K11936; EC 2.4.1.-]
pgaD (ECSP_1192): predicted inner membrane protein [K11937]
oxyR (ECSP_5030): DNA-binding transcriptional dual regulator [K04761]
arcB (ECSP_4185): hybrid sensory histidine kinase in two-component regulatory system with ArcA [K07648; EC 2.7.13.3]
ECSP_5484: two-component response regulator [K07773]
rcsC (ECSP_3098): hybrid sensory kinase in two-component regulatory system with RcsB and YojN [K07677; EC 2.7.13.3]
rcsD (ECSP_3096): phosphotransfer intermediate protein in two-component regulatory system with RcsBC [K07676; EC 2.7.13.3]
rcsB (ECSP_3097): DNA-binding response regulator in two-component regulatory system with RcsC and YojN [K07687]
rcsA (ECSP_2555): DNA-binding transcriptional activator, co-regulator with RcsB [K07781]
gcvA (ECSP_3760): DNA-binding transcriptional dual regulator [K03566]
gcvR (ECSP_3418): DNA-binding transcriptional repressor, regulatory protein accessory to GcvA [K03567]
envZ (ECSP_4354): sensory histidine kinase in two-component regulatory system with OmpR [K07638; EC 2.7.13.3]
ompR (ECSP_4355): DNA-binding response regulator in two-component regulatory system with EnvZ [K07659]
